Organism: Bos taurus
Category: Metabolic
Propagated by homology from PW040860

Summary:
A triglyceride (TG, triacylglycerol, TAG, or triacylglyceride) is an ester derived from glycerol and three fatty acids. Triglycerides are the main constituents of body fat in humans and other animals, as well as vegetable fat. They are also present in the blood to enable the bidirectional transference of adipose fat and blood glucose from the liver, and are a major component of human skin oils. (Wikipedia) De novo biosynthesis of triglycerides is also known as the phosphatidic acid pathway, and it is mainly associated with the liver and adipose tissue. All membrane-localized enzymes are coloured dark green in the image. First, dihydroxyacetone phosphate (or glycerone phosphate) from glycolysis is used by the cytosolic enzyme glycerol-3-phosphate dehydrogenase [NAD(+)] to synthesize sn-glycerol 3-phosphate. Second, the mitochondrial outer membrane enzyme glycerol-3-phosphate acyltransferase esterifies an acyl-group to the sn-1 position of sn-glycerol 3-phosphate to form 1-acyl-sn-glycerol 3-phosphate (lysophosphatidic acid or LPA). The next three steps are localized to the endoplasmic reticulum membrane. The enzyme 1-acyl-sn-glycerol-3-phosphate acyltransferase converts LPA into phosphatidic acid (1,2-diacyl-sn-glycerol 3-phosphate) by esterifying an acyl-group to the sn-2 position of the glycerol backbone. Next, magnesium-dependent phosphatidate phosphatase catalyzes the conversion of phosphatidic acid into diacylglycerol. Last, the enzyme diacylglycerol O-acyltransferase synthesizes triacylglycerol from diacylglycerol and a fatty acyl-CoA.

Reactions among these elements:
1. Dihydroxyacetone phosphate + NADH => Glycerol 3-phosphate + NAD; catalyst: Glycerol-3-phosphate dehydrogenase [NAD(+)], cytoplasmic (GPD1)
2. Isoeicosanoyl-CoA + Glycerol 3-phosphate => Coenzyme A + LysoPA(i-20:0/0:0); catalyst: Glycerol-3-phosphate acyltransferase (GNPAT)
3. LysoPA(i-20:0/0:0) + Pentadecanoyl-CoA => Coenzyme A + PA(i-20:0/15:0); catalyst: 1-Acyl-sn-glycerol-3-phosphate acyltransferase (AGPAT1)
4. PA(i-20:0/15:0) + Water => DG(i-20:0/15:0/0:0) + Phosphate; catalyst: Phosphatidate phosphatase
5. DG(i-20:0/15:0/0:0) + Tetradecanoyl-CoA  => TG(i-20:0/15:0/14:0) + Coenzyme A; catalyst: Diacylglycerol O-acyltransferase

Proteins:
Glycerol-3-phosphate dehydrogenase [NAD(+)], cytoplasmic (GPD1, Q5EA88)

Metabolites:
Coenzyme A; DG(i-20:0/15:0/0:0); Dihydroxyacetone phosphate; Glycerol 3-phosphate; Hydrogen Ion; Isoeicosanoyl-CoA; LysoPA(i-20:0/0:0); NAD; NADH; PA(i-20:0/15:0); Pentadecanoyl-CoA; Phosphate; Tetradecanoyl-CoA ; TG(i-20:0/15:0/14:0); Water

Pathway: De Novo Triacylglycerol Biosynthesis TG(i-20:0/15:0/14:0) (PW165499)